One subsystem of 83558.19 (emmamglass/PATHGENN), a genome-scale metabolic model of Chlamydia pneumoniae: 5 reactions and 2 genes.
The model file names no subsystems; reactions are grouped by the subsystem or pathway that their identifiers have in BiGG, VMH, KEGG or MetaCyc, so a group may be only a fragment of its pathway.
The model names genes by KEGG entries, such as cpn:CPn0313. These are probably homologs, not this organism's own genes.

1. CoA:apo-[acyl-carrier-protein] pantetheinephosphotransferase, EC 2.7.8.-, 2.7.8.7
   apo-ACP + CoA <-> Adenosine 3-5-bisphosphate + ACP  (cytosol)
   Genes: cpn:CPn0313

2. N-[(R)-4'-Phosphopantothenoyl]-L-cysteine carboxy-lyase, EC 4.1.1.36
   (R)-4'-Phosphopantothenoyl-L-cysteine + H+ -> CO2 + Phosphopantetheine  (cytosol)

3. ATP:pantetheine-4'-phosphate adenylyltransferase, EC 2.7.7.3
   Phosphopantetheine + ATP -> PPi + Dephospho-CoA  (cytosol)

4. Dephospho-Coa Kinase, EC 2.7.1.24
   Dephospho-CoA + ATP -> ADP + CoA + H+  (cytosol)
   Genes: cpn:CPn0611

5. ATP:pantothenate 4'-phosphotransferase, EC 2.7.1.33
   ATP + PAN -> ADP + H+ + 4-phosphopantothenate  (cytosol)

Genes: cpn:CPn0313, cpn:CPn0611

Subsystem: Pantothenate and CoA biosynthesis